Glycerophospholipid metabolism in Bacillus timonensis 10403023 (part 2 of 2)
Subsystem of AGORA 1.03 Bacillus timonensis 10403023, a genome-scale metabolic model of Bacillus timonensis 10403023. It holds 178 reactions and 26 genes.

reaction | equation | compartment | EC | gene rule | PMID
anteisoheptadecanoyl-UDP-glucosyltransferase (diglucosyl) | Monoglucosyl-1,2 dianteisoheptadecanoylglycerol + UDPglucose ⇌ Diglucosyl-1,2 dianteisoheptadecanoylglycerol + H+ + UDP | cytosol | - | unknown gene | -
anteisoheptadecanoyl-Diacylglycerol kinase | 1,2-Dianteisoheptadecanoyl-sn-glycerol + ATP → ADP + H+ + 1,2-dianteisoheptadecanoyl-sn-glycerol 3-phosphate (14-methyl-hexadecanoyl, anteiso-C17) | cytosol | - | g.23344.CDS.3541 | -
isotetradecanoyl-glycerol-3-phosphate O-acyltransferase | Glycerol 3-phosphate + H+ + fa1coa,Iso-C14:0 CoA Isotetradecanoyl-CoA → 1-isotetradecanoyl-sn-glycerol 3-phosphate (12-methyl-tridecanoyl, iso-C14) + CoA | cytosol | - | (g.23344.CDS.199 or g.23344.CDS.275 or g.23344.CDS.894) and (g.23344.CDS.1171 or g.23344.CDS.781) | -
isotetradecanoyl-1-acylglycerol-3-phosphate O-acyltransferase | 1-isotetradecanoyl-sn-glycerol 3-phosphate (12-methyl-tridecanoyl, iso-C14) + fa1coa,Iso-C14:0 CoA Isotetradecanoyl-CoA → CoA + H+ + 1,2-diisotetradecanoyl-sn-glycerol 3-phosphate (12-methyl-tridecanoyl, iso-C14) | cytosol | - | g.23344.CDS.2855 or g.23344.CDS.4543 | -
isotetradecanoyl-phosphatidate cytidylyltransferase | CTP + H+ + 1,2-diisotetradecanoyl-sn-glycerol 3-phosphate (12-methyl-tridecanoyl, iso-C14) → CDP-1,2-diisotetradecanoylglycerol (12-methyl-tridecanoyl, iso-C14) + Diphosphate | cytosol | - | g.23344.CDS.332 | -
isotetradecanoyl-CDPdiacylglycerolsn-glycerol-3-phosphate 3-phosphatidyltransferase | CDP-1,2-diisotetradecanoylglycerol (12-methyl-tridecanoyl, iso-C14) + Glycerol 3-phosphate → CMP + H+ + Phosphatidylglycerophosphate (12-methyltridecanoyl, iso-C14) | cytosol | - | g.23344.CDS.924 | -
isotetradecanoyl-CDPdiacylglycerol-serine O-phosphatidyltransferase | CDP-1,2-diisotetradecanoylglycerol (12-methyl-tridecanoyl, iso-C14) + L-serine → CMP + H+ + Phosphatidylserine (12-methyl-tridecanoyl, iso-C14) | cytosol | - | g.23344.CDS.3537 | -
isotetradecanoyl-phosphatidylserine decarboxylase | H+ + Phosphatidylserine (12-methyl-tridecanoyl, iso-C14) → CO2 + Phosphatidylethanolamine (12-methyl-tridecanoyl, iso-C14) | cytosol | - | g.23344.CDS.3711 | -
isopentadecanoyl-glycerol-3-phosphate O-acyltransferase | Glycerol 3-phosphate + H+ + fa3coa,Iso-C15:0 CoA Isopentadecanoyl-CoA → 1-isopentadecanoyl-sn-glycerol 3-phosphate (13-methyl-tetradecanoyl, iso-C15) + CoA | cytosol | - | (g.23344.CDS.894 or g.23344.CDS.275 or g.23344.CDS.199) and (g.23344.CDS.1171 or g.23344.CDS.781) | -
isopentadecanoyl-1-acylglycerol-3-phosphate O-acyltransferase | 1-isopentadecanoyl-sn-glycerol 3-phosphate (13-methyl-tetradecanoyl, iso-C15) + fa3coa,Iso-C15:0 CoA Isopentadecanoyl-CoA → CoA + H+ + 1,2-diisopentadecanoyl-sn-glycerol 3-phosphate (13-methyl-tetradecanoyl, iso-C15) | cytosol | - | g.23344.CDS.2855 or g.23344.CDS.4543 | -
isopentadecanoyl-phosphatidate cytidylyltransferase | CTP + H+ + 1,2-diisopentadecanoyl-sn-glycerol 3-phosphate (13-methyl-tetradecanoyl, iso-C15) → CDP-1,2-diisopentadecanoylglycerol (13-methyl-tetradecanoyl, iso-C15) + Diphosphate | cytosol | - | g.23344.CDS.332 | -
isopentadecanoyl-CDPdiacylglycerolsn-glycerol-3-phosphate 3-phosphatidyltransferase | CDP-1,2-diisopentadecanoylglycerol (13-methyl-tetradecanoyl, iso-C15) + Glycerol 3-phosphate → CMP + H+ + Phosphatidylglycerophosphate (13-methyltetradecanoyl, iso-C15) | cytosol | - | g.23344.CDS.924 | -
isopentadecanoyl-CDPdiacylglycerol-serine O-phosphatidyltransferase | CDP-1,2-diisopentadecanoylglycerol (13-methyl-tetradecanoyl, iso-C15) + L-serine → CMP + H+ + Phosphatidylserine (13-methyl-tetradecanoyl, iso-C15) | cytosol | - | g.23344.CDS.3537 | -
isopentadecanoyl-phosphatidylserine decarboxylase | H+ + Phosphatidylserine (13-methyl-tetradecanoyl, iso-C15) → CO2 + Phosphatidylethanolamine (13-methyl-tetradecanoyl, iso-C15) | cytosol | - | g.23344.CDS.3711 | -
isohexadecanoyl-glycerol-3-phosphate O-acyltransferase | Glycerol 3-phosphate + H+ + fa6coa,Iso-C16:0 CoA Isohexadecanoyl-CoA → 1-isohexadecanoyl-sn-glycerol 3-phosphate (14-methyl-pentadecanoyl, iso-C16) + CoA | cytosol | - | (g.23344.CDS.1171 or g.23344.CDS.781) and (g.23344.CDS.894 or g.23344.CDS.275 or g.23344.CDS.199) | -
isohexadecanoyl-1-acylglycerol-3-phosphate O-acyltransferase | 1-isohexadecanoyl-sn-glycerol 3-phosphate (14-methyl-pentadecanoyl, iso-C16) + fa6coa,Iso-C16:0 CoA Isohexadecanoyl-CoA → CoA + H+ + 1,2-diisohexadecanoyl-sn-glycerol 3-phosphate (14-methyl-pentadecanoyl, iso-C16) | cytosol | - | g.23344.CDS.2855 or g.23344.CDS.4543 | -
isohexadecanoyl-phosphatidate cytidylyltransferase | CTP + H+ + 1,2-diisohexadecanoyl-sn-glycerol 3-phosphate (14-methyl-pentadecanoyl, iso-C16) → CDP-1,2-diisohexadecanoylglycerol (14-methyl-pentadecanoyl, iso-C16) + Diphosphate | cytosol | - | g.23344.CDS.332 | -
isohexadecanoyl-CDPdiacylglycerolsn-glycerol-3-phosphate 3-phosphatidyltransferase | CDP-1,2-diisohexadecanoylglycerol (14-methyl-pentadecanoyl, iso-C16) + Glycerol 3-phosphate → CMP + H+ + Phosphatidylglycerophosphate (14-methylpentadecanoyl, iso-C16) | cytosol | - | g.23344.CDS.924 | -
isohexadecanoyl-CDPdiacylglycerol-serine O-phosphatidyltransferase | CDP-1,2-diisohexadecanoylglycerol (14-methyl-pentadecanoyl, iso-C16) + L-serine → CMP + H+ + Phosphatidylserine (14-methyl-pentadecanoyl, iso-C16) | cytosol | - | g.23344.CDS.3537 | -
isohexadecanoyl-phosphatidylserine decarboxylase | H+ + Phosphatidylserine (14-methyl-pentadecanoyl, iso-C16) → CO2 + Phosphatidylethanolamine (14-methyl-pentadecanoyl, iso-C16) | cytosol | - | g.23344.CDS.3711 | -
isoheptadecanoyl-glycerol-3-phosphate O-acyltransferase | Glycerol 3-phosphate + fa11coa, Iso-C17:0 CoA Isoheptadecanoyl-CoA → 1-isoheptadecanoyl-sn-glycerol 3-phosphate (15-methyl-hexadecanoyl, iso-C17) + CoA | cytosol | - | (g.23344.CDS.894 or g.23344.CDS.275 or g.23344.CDS.199) and (g.23344.CDS.781 or g.23344.CDS.1171) | -
isoheptadecanoyl-1-acylglycerol-3-phosphate O-acyltransferase | 1-isoheptadecanoyl-sn-glycerol 3-phosphate (15-methyl-hexadecanoyl, iso-C17) + fa11coa, Iso-C17:0 CoA Isoheptadecanoyl-CoA → CoA + 1,2-diisoheptadecanoyl-sn-glycerol 3-phosphate (15-methyl-hexadecanoyl, iso-C17) | cytosol | - | g.23344.CDS.4543 or g.23344.CDS.2855 | -
isoheptadecanoyl-phosphatidate cytidylyltransferase | CTP + H+ + 1,2-diisoheptadecanoyl-sn-glycerol 3-phosphate (15-methyl-hexadecanoyl, iso-C17) → CDP-1,2-diisoheptadecanoylglycerol (15-methyl-hexadecanoyl, iso-C17) + Diphosphate | cytosol | - | g.23344.CDS.332 | -
isoheptadecanoyl-CDPdiacylglycerolsn-glycerol-3-phosphate 3-phosphatidyltransferase | CDP-1,2-diisoheptadecanoylglycerol (15-methyl-hexadecanoyl, iso-C17) + Glycerol 3-phosphate → CMP + H+ + Phosphatidylglycerophosphate (15-methyl-hexadecanoyl, iso-C17) | cytosol | - | g.23344.CDS.924 | -
isoheptadecanoyl-Phosphatidylglycerophosphate phosphohydrolase | H2O + Phosphatidylglycerophosphate (15-methyl-hexadecanoyl, iso-C17) → Phosphatidylglycerol (15-methyl-hexadecanoyl, iso-C17) + phosphate | cytosol | - | unknown gene | -
isoheptadecanoyl-CDPdiacylglycerol-serine O-phosphatidyltransferase | CDP-1,2-diisoheptadecanoylglycerol (15-methyl-hexadecanoyl, iso-C17) + L-serine → CMP + H+ + Phosphatidylserine (15-methyl-hexadecanoyl, iso-C17) | cytosol | - | g.23344.CDS.3537 | -
isoheptadecanoyl-phosphatidylserine decarboxylase | H+ + Phosphatidylserine (15-methyl-hexadecanoyl, iso-C17) → CO2 + Phosphatidylethanolamine (15-methyl-hexadecanoyl, iso-C17) | cytosol | - | g.23344.CDS.3711 | -
isoheptadecanoyl-phosphatidic acid phosphatase | H2O + 1,2-diisoheptadecanoyl-sn-glycerol 3-phosphate (15-methyl-hexadecanoyl, iso-C17) → 1,2-Diisoheptadecanoyl-sn-glycerol + phosphate | cytosol | - | - | -
isoheptadecanoyl-Diacylglycerol kinase | 1,2-Diisoheptadecanoyl-sn-glycerol + ATP → ADP + H+ + 1,2-diisoheptadecanoyl-sn-glycerol 3-phosphate (15-methyl-hexadecanoyl, iso-C17) | cytosol | - | g.23344.CDS.3541 | -
glycerol-3-phosphate cytidylyltransferase | CTP + Glycerol 3-phosphate + H+ → CDPglycerol + Diphosphate | cytosol | 2.7.7.39 | g.23344.CDS.3400 | -
Glycerol-3-Phosphate Dehydrogenase (NAD) | Glycerol 3-phosphate + NAD+ ⇌ Dihydroxyacetone phosphate + H+ + NADH | cytosol | 1.1.1.8, 1.1.1.94 | g.23344.CDS.4624 or g.23344.CDS.4624 | -
Alkaline Phosphatase | Dihydroxyacetone phosphate + H2O → glycerone + phosphate | cytosol | 3.1.3, 3.1.3.1, 3.1.3.2 | g.23344.CDS.3149 or g.23344.CDS.684 | -
glycerol-3-phosphate dehydrogenase (NADP) | Glycerol 3-phosphate + NADP+ ⇌ Dihydroxyacetone phosphate + H+ + NADPH | cytosol | 1.1.1.94 | g.23344.CDS.4624 or g.23344.CDS.4624 | -
glycerol-3-phosphate dehydrogenase (ubiquinone-8) | Glycerol 3-phosphate + Ubiquinone-8 → Dihydroxyacetone phosphate + Ubiquinol-8 | cytosol | - | g.23344.CDS.1034 | -
glycerol-3-phosphate dehydrogenase (menaquinone-8) | Glycerol 3-phosphate + Menaquinone 8 → Dihydroxyacetone phosphate + Menaquinol 8 | cytosol | - | g.23344.CDS.1034 | -
glycerol-3-phosphate dehydrogenase (demethylmenaquinone-8) | 2-Demethylmenaquinone 8 + Glycerol 3-phosphate → 2-Demethylmenaquinol 8 + Dihydroxyacetone phosphate | cytosol | 1.1.99.5 | g.23344.CDS.1034 | -
glycerol 3 phosphate dehydrogenase FAD irreversible | FAD + Glycerol 3-phosphate → Dihydroxyacetone phosphate + FADH2 | cytosol | - | g.23344.CDS.1034 | -
Phosphatidylserine syntase (n-C18:0) | CDP-1,2-dioctadecanoylglycerol + L-serine → CMP + H+ + phosphatidylserine (dioctadecanoyl, n-C18:0) | cytosol | 2.7.8.8 | g.23344.CDS.3537 | -
Phosphatidylserine decarboxylase (n-C18:0) | H+ + phosphatidylserine (dioctadecanoyl, n-C18:0) → CO2 + phosphatidylethanolamine (dioctadecanoyl, n-C18:0) | cytosol | 4.1.1.65 | g.23344.CDS.3711 | -
diacylglycerol kinase (n-C12:0) | 1,2-Diacyl-sn-glycerol (didodecanoyl, n-C12:0) + ATP → ADP + H+ + 1,2-didodecanoyl-sn-glycerol 3-phosphate | cytosol | - | g.23344.CDS.3541 | -
diacylglycerol kinase (n-C14:0) | 1,2-Diacyl-sn-glycerol (ditetradecanoyl, n-C14:0) + ATP → ADP + H+ + 1,2-ditetradecanoyl-sn-glycerol 3-phosphate | cytosol | - | g.23344.CDS.3541 | -
diacylglycerol kinase (n-C14:1) | 1,2-Diacyl-sn-glycerol (ditetradec-7-enoyl, n-C14:1) + ATP → ADP + H+ + 1,2-ditetradec-7-enoyl-sn-glycerol 3-phosphate | cytosol | - | g.23344.CDS.3541 | -
diacylglycerol kinase (n-C16:0) | 1,2-Diacyl-sn-glycerol (dihexadecanoyl, n-C16:0) + ATP → ADP + H+ + 1,2-dihexadecanoyl-sn-glycerol 3-phosphate | cytosol | 2.7.1.107 | g.23344.CDS.3541 | -
diacylglycerol kinase (n-C16:1) | 1,2-Diacyl-sn-glycerol (dihexadec-9-enoyl, n-C16:1) + ATP → ADP + H+ + 1,2-dihexadec-9-enoyl-sn-glycerol 3-phosphate | cytosol | - | g.23344.CDS.3541 | -
diacylglycerol kinase (n-C18:0) | 1,2-Diacyl-sn-glycerol (dioctadecanoyl, n-C18:0) + ATP → ADP + H+ + 1,2-dioctadecanoyl-sn-glycerol 3-phosphate | cytosol | - | g.23344.CDS.3541 | -
diacylglycerol kinase (n-C18:1) | 1,2-Diacyl-sn-glycerol (dioctadec-11-enoyl, n-C18:1) + ATP → ADP + H+ + 1,2-dioctadec-11-enoyl-sn-glycerol 3-phosphate | cytosol | - | g.23344.CDS.3541 | -
Glycerophosphodiester Phosphodiesterase (Glycerophosphocholine) | sn-Glycero-3-phosphocholine + H2O → Choline + Glycerol 3-phosphate + H+ | cytosol | 3.1.4.2, 3.1.4.46 | g.23344.CDS.4360 or g.23344.CDS.3882 | -
anteisopentadecanoyl-Diacylglycerol kinase | 1,2-Dianteisopentadecanoyl-sn-glycerol + ATP → ADP + H+ + 1,2-dianteisopentadecanoyl-sn-glycerol 3-phosphate (12-methyl-tetradecanoyl, anteiso-C15) | cytosol | - | g.23344.CDS.3541 | -
isohexadecanoyl-Diacylglycerol kinase | 1,2-Diisohexadecanoyl-sn-glycerol + ATP → ADP + H+ + 1,2-diisohexadecanoyl-sn-glycerol 3-phosphate (14-methyl-pentadecanoyl, iso-C16) | cytosol | - | g.23344.CDS.3541 | -
isopentadecanoyl-Diacylglycerol kinase | 1,2-Diisopentadecanoyl-sn-glycerol + ATP → ADP + H+ + 1,2-diisopentadecanoyl-sn-glycerol 3-phosphate (13-methyl-tetradecanoyl, iso-C15) | cytosol | - | g.23344.CDS.3541 | -
isotetradecanoyl-Diacylglycerol kinase | 1,2-Diisotetradecanoyl-sn-glycerol + ATP → ADP + H+ + 1,2-diisotetradecanoyl-sn-glycerol 3-phosphate (12-methyl-tridecanoyl, iso-C14) | cytosol | - | g.23344.CDS.3541 | -
Lysophospholipase L1 (2-acylglycerophosphoethanolamine, n-C12:0) | 1-Acyl-sn-glycero-3-phosphoethanolamine (n-C12:0) + H2O → laurate + sn-Glycero-3-phosphoethanolamine + H+ | cytosol | - | g.23344.CDS.1327 | -
Glycerophosphodiester phosphodiesterase (Glycerophosphoethanolamine) | sn-Glycero-3-phosphoethanolamine + H2O → Ethanolamine + Glycerol 3-phosphate + H+ | cytosol | 3.1.4.2, 3.1.4.46 | g.23344.CDS.4360 or g.23344.CDS.3882 | -
Lysophospholipase L1 (2-acylglycerophosphoethanolamine, n-C14:0) | 1-Acyl-sn-glycero-3-phosphoethanolamine (n-C14:0) + H2O → sn-Glycero-3-phosphoethanolamine + H+ + tetradecanoate (n-C14:0) | cytosol | - | g.23344.CDS.1327 | -
Lysophospholipase L1 (2-acylglycerophosphoethanolamine, n-C14:1) | 1-Acyl-sn-glycero-3-phosphoethanolamine (n-C14:1) + H2O → sn-Glycero-3-phosphoethanolamine + H+ + tetradecenoate (n-C14:1) | cytosol | - | g.23344.CDS.1327 | -
Lysophospholipase L1 (2-acylglycerophosphoethanolamine, n-C16:0) | 1-Acyl-sn-glycero-3-phosphoethanolamine (n-C16:0) + H2O → sn-Glycero-3-phosphoethanolamine + H+ + Hexadecanoate (n-C16:0) | cytosol | - | g.23344.CDS.1327 | -
Lysophospholipase L1 (2-acylglycerophosphoethanolamine, n-C16:1) | 1-Acyl-sn-glycero-3-phosphoethanolamine (n-C16:1) + H2O → sn-Glycero-3-phosphoethanolamine + H+ + Hexadecenoate (n-C16:1) | cytosol | - | g.23344.CDS.1327 | -
Lysophospholipase L1 (2-acylglycerophosphoethanolamine, n-C18:0) | 1-Acyl-sn-glycero-3-phosphoethanolamine (n-C18:0) + H2O → sn-Glycero-3-phosphoethanolamine + H+ + octadecanoate (n-C18:0) | cytosol | - | g.23344.CDS.1327 | -
Lysophospholipase L1 (2-acylglycerophosphoethanolamine, n-C18:1) | 1-Acyl-sn-glycero-3-phosphoethanolamine (n-C18:1) + H2O → sn-Glycero-3-phosphoethanolamine + H+ + octadecenoate (n-C18:1) | cytosol | - | g.23344.CDS.1327 | -
Lysophospholipase L1 (2-acylglycerophosphoglycerol, n-C12:0) | 1-Acyl-sn-glycero-3-phosphoglycerol (n-C12:0) + H2O → laurate + Glycerophosphoglycerol + H+ | cytosol | - | g.23344.CDS.1327 | -
Glycerophosphodiester phosphodiesterase (Glycerophosphoglycerol) | Glycerophosphoglycerol + H2O → Glycerol 3-phosphate + Glycerol + H+ | cytosol | 3.1.4.46 | g.23344.CDS.3882 or g.23344.CDS.4360 | -
Lysophospholipase L1 (2-acylglycerophosphoglycerol, n-C14:0) | 1-Acyl-sn-glycero-3-phosphoglycerol (n-C14:0) + H2O → Glycerophosphoglycerol + H+ + tetradecanoate (n-C14:0) | cytosol | - | g.23344.CDS.1327 | -
Lysophospholipase L1 (2-acylglycerophosphoglycerol, n-C14:1) | 1-Acyl-sn-glycero-3-phosphoglycerol (n-C14:1) + H2O → Glycerophosphoglycerol + H+ + tetradecenoate (n-C14:1) | cytosol | - | g.23344.CDS.1327 | -
Lysophospholipase L1 (2-acylglycerophosphoglycerol, n-C16:0) | 1-Acyl-sn-glycero-3-phosphoglycerol (n-C16:0) + H2O → Glycerophosphoglycerol + H+ + Hexadecanoate (n-C16:0) | cytosol | - | g.23344.CDS.1327 | -
Lysophospholipase L1 (2-acylglycerophosphoglycerol, n-C16:1) | 1-Acyl-sn-glycero-3-phosphoglycerol (n-C16:1) + H2O → Glycerophosphoglycerol + H+ + Hexadecenoate (n-C16:1) | cytosol | - | g.23344.CDS.1327 | -
Lysophospholipase L1 (2-acylglycerophosphoglycerol, n-C18:0) | 1-Acyl-sn-glycero-3-phosphoglycerol (n-C18:0) + H2O → Glycerophosphoglycerol + H+ + octadecanoate (n-C18:0) | cytosol | - | g.23344.CDS.1327 | -
Lysophospholipase L1 (2-acylglycerophosphoglycerol, n-C18:1) | 1-Acyl-sn-glycero-3-phosphoglycerol (n-C18:1) + H2O → Glycerophosphoglycerol + H+ + octadecenoate (n-C18:1) | cytosol | - | g.23344.CDS.1327 | -
Lysophospholipase L2 (2-acylglycerophosphotidate, n-C12:0) | 2-dodecanoyl-sn-glycerol 3-phosphate + H2O → laurate + Glycerol 3-phosphate + 2 H+ | cytosol | 3.1.1.5 | g.23344.CDS.1327 | -
Lysophospholipase L2 (2-acylglycerophosphotidate, n-C14:0) | 2-tetradecanoyl-sn-glycerol 3-phosphate + H2O → Glycerol 3-phosphate + 2 H+ + tetradecanoate (n-C14:0) | cytosol | 3.1.1.5 | g.23344.CDS.1327 | -
Lysophospholipase L2 (2-acylglycerophosphotidate, n-C14:1) | 2-tetradec-7-enoyl-sn-glycerol 3-phosphate + H2O → Glycerol 3-phosphate + 2 H+ + tetradecenoate (n-C14:1) | cytosol | 3.1.1.5 | g.23344.CDS.1327 | -
Lysophospholipase L2 (2-acylglycerophosphotidate, n-C16:0) | 2-hexadecanoyl-sn-glycerol 3-phosphate + H2O → Glycerol 3-phosphate + 2 H+ + Hexadecanoate (n-C16:0) | cytosol | 3.1.1.5 | g.23344.CDS.1327 | -
Lysophospholipase L2 (2-acylglycerophosphotidate, n-C16:1) | 2-hexadec-9-enoyl-sn-glycerol 3-phosphate + H2O → Glycerol 3-phosphate + 2 H+ + Hexadecenoate (n-C16:1) | cytosol | - | g.23344.CDS.1327 | -
Lysophospholipase L2 (2-acylglycerophosphotidate, n-C18:0) | 2-octadecanoyl-sn-glycerol 3-phosphate + H2O → Glycerol 3-phosphate + 2 H+ + octadecanoate (n-C18:0) | cytosol | 3.1.1.5 | g.23344.CDS.1327 | -
Lysophospholipase L2 (2-acylglycerophosphotidate, n-C18:1) | 2-octadec-11-enoyl-sn-glycerol 3-phosphate + H2O → Glycerol 3-phosphate + 2 H+ + octadecenoate (n-C18:1) | cytosol | - | g.23344.CDS.1327 | -
Lysophospholipase L2 (2-acylglycerophosphoethanolamine, n-C12:0) | 2-Acyl-sn-glycero-3-phosphoethanolamine (n-C12:0) + H2O → laurate + sn-Glycero-3-phosphoethanolamine + H+ | cytosol | - | g.23344.CDS.1327 | -
Lysophospholipase L2 (2-acylglycerophosphoethanolamine, n-C14:0) | 2-Acyl-sn-glycero-3-phosphoethanolamine (n-C14:0) + H2O → sn-Glycero-3-phosphoethanolamine + H+ + tetradecanoate (n-C14:0) | cytosol | - | g.23344.CDS.1327 | -
Lysophospholipase L2 (2-acylglycerophosphoethanolamine, n-C14:1) | 2-Acyl-sn-glycero-3-phosphoethanolamine (n-C14:1) + H2O → sn-Glycero-3-phosphoethanolamine + H+ + tetradecenoate (n-C14:1) | cytosol | - | g.23344.CDS.1327 | -
Lysophospholipase L2 (2-acylglycerophosphoethanolamine, n-C16:0) | 2-Acyl-sn-glycero-3-phosphoethanolamine (n-C16:0) + H2O → sn-Glycero-3-phosphoethanolamine + H+ + Hexadecanoate (n-C16:0) | cytosol | 3.1.1.5 | g.23344.CDS.1327 | -
Lysophospholipase L2 (2-acylglycerophosphoethanolamine, n-C16:1) | 2-Acyl-sn-glycero-3-phosphoethanolamine (n-C16:1) + H2O → sn-Glycero-3-phosphoethanolamine + H+ + Hexadecenoate (n-C16:1) | cytosol | - | g.23344.CDS.1327 | -
Lysophospholipase L2 (2-acylglycerophosphoethanolamine, n-C18:0) | 2-Acyl-sn-glycero-3-phosphoethanolamine (n-C18:0) + H2O → sn-Glycero-3-phosphoethanolamine + H+ + octadecanoate (n-C18:0) | cytosol | 3.1.1.5 | g.23344.CDS.1327 | -
Lysophospholipase L2 (2-acylglycerophosphoethanolamine, n-C18:1) | 2-Acyl-sn-glycero-3-phosphoethanolamine (n-C18:1) + H2O → sn-Glycero-3-phosphoethanolamine + H+ + octadecenoate (n-C18:1) | cytosol | - | g.23344.CDS.1327 | -
Lysophospholipase L2 (2-acylglycerophosphoglycerol, n-C12:0) | 2-Acyl-sn-glycero-3-phosphoglycerol (n-C12:0) + H2O → laurate + Glycerophosphoglycerol + H+ | cytosol | - | g.23344.CDS.1327 | -
Lysophospholipase L2 (2-acylglycerophosphoglycerol, n-C14:0) | 2-Acyl-sn-glycero-3-phosphoglycerol (n-C14:0) + H2O → Glycerophosphoglycerol + H+ + tetradecanoate (n-C14:0) | cytosol | - | g.23344.CDS.1327 | -
Lysophospholipase L2 (2-acylglycerophosphoglycerol, n-C14:1) | 2-Acyl-sn-glycero-3-phosphoglycerol (n-C14:1) + H2O → Glycerophosphoglycerol + H+ + tetradecenoate (n-C14:1) | cytosol | - | g.23344.CDS.1327 | -
Lysophospholipase L2 (2-acylglycerophosphoglycerol, n-C16:0) | 2-Acyl-sn-glycero-3-phosphoglycerol (n-C16:0) + H2O → Glycerophosphoglycerol + H+ + Hexadecanoate (n-C16:0) | cytosol | - | g.23344.CDS.1327 | -
Lysophospholipase L2 (2-acylglycerophosphoglycerol, n-C16:1) | 2-Acyl-sn-glycero-3-phosphoglycerol (n-C16:1) + H2O → Glycerophosphoglycerol + H+ + Hexadecenoate (n-C16:1) | cytosol | - | g.23344.CDS.1327 | -
Lysophospholipase L2 (2-acylglycerophosphoglycerol, n-C18:0) | 2-Acyl-sn-glycero-3-phosphoglycerol (n-C18:0) + H2O → Glycerophosphoglycerol + H+ + octadecanoate (n-C18:0) | cytosol | - | g.23344.CDS.1327 | -
Lysophospholipase L2 (2-acylglycerophosphoglycerol, n-C18:1) | 2-Acyl-sn-glycero-3-phosphoglycerol (n-C18:1) + H2O → Glycerophosphoglycerol + H+ + octadecenoate (n-C18:1) | cytosol | - | g.23344.CDS.1327 | -
Phosphoethanolamine Cytidyltransferase | CTP + O-phosphonatoethanaminium(1-) + H+ → CDP-ethanolamine(1-) + Diphosphate | cytosol | 2.7.7.14 | g.23344.CDS.3468 | -